One subsystem of 1639133.19 (emmamglass/ProbioticsAndWomensHealth), a genome-scale metabolic model of Citrobacter portucalensis: 6 reactions and 17 genes.
The model file names no subsystems; reactions are grouped by the subsystem or pathway that their identifiers have in BiGG, VMH, KEGG or MetaCyc, so a group may be only a fragment of its pathway.
The model names genes by KEGG entries, such as cpot:FOB25_00340. These are probably homologs, not this organism's own genes.

1. ATP:streptomycin 6-phosphotransferase, EC 2.7.1.72
   Streptomycin + ATP <=> Streptomycin 6-phosphate + ADP + H+  (cytosol)
   Genes: cpot:FOB25_00340

2. Dttp:Alpha-D-Glucose-1-Phosphate Thymidylyltransferase, EC 2.7.7.24
   Glucose-1-phosphate + TTP <=> dTDPglucose + PPi  (cytosol)
   Genes: cyo:CD187_23785

3. Dtdp-Glucose 4,6-Dehydratase, EC 4.2.1.46
   dTDPglucose => dTDP-4-oxo-6-deoxy-D-glucose + H2O  (cytosol)
   Genes: hma:rrnAC2178 or cpot:FOB25_11050 or srub:C2R22_13505

4. Hexokinase, EC 2.7.1.1, 2.7.1.2
   ATP + D-Glucose <=> ADP + H+ + D-glucose-6-phosphate  (cytosol)
   Genes: aon:DEH84_11885 or phs:C2L64_03465 or cyo:CD187_07340 or myl:C3E77_01360 or rdp:RD2015_3675 or hals:D7D81_05640 or rbn:RBXJA2T_07373 or rgu:A4W93_04245 or pmo:Pmob_0855

5. Myo-Inositol-1(Or 4)-Monophosphatase, EC 3.1.3.25
   Inositol 3-phosphate + H2O => Phosphate + L-Inositol  (cytosol)
   Genes: cfd:CFNIH1_24045

6. myo-Inositol:NAD+ 2-oxidoreductase, EC 1.1.1.18
   NAD + L-Inositol <=> 2-Inosose + NADH + H+  (cytosol)
   Genes: tta:Theth_1086 or cpot:FOB25_17215

Subsystem: Streptomycin biosynthesis